Cardiolipin Biosynthesis CL(18:4(6Z,9Z,12Z,15Z)/22:5(4Z,7Z,10Z,13Z,16Z)/14:0/16:1(9Z)) (SMP0661015)

Organism: Rattus norvegicus
Category: Metabolite Pathway / Metabolic
Propagated by homology from S

Description:
Cardiolipin (CL) is an important component of the inner mitochondrial membrane where it constitutes about 20% of the total lipid composition. It is essential for the optimal function of numerous enzymes that are involved in mitochondrial energy metabolism (Wikipedia). Cardiolipin biosynthesis occurs mainly in the mitochondria, but there also exists an alternative synthesis route for CDP-diacylglycerol that takes place in the endoplasmic reticulum. This second route may supplement this pathway. All membrane-localized enzymes are coloured dark green in the image. First, dihydroxyacetone phosphate (or glycerone phosphate) from glycolysis is used by the cytosolic enzyme glycerol-3-phosphate dehydrogenase [NAD(+)] to synthesize sn-glycerol 3-phosphate. Second, the mitochondrial outer membrane enzyme glycerol-3-phosphate acyltransferase esterifies an acyl-group to the sn-1 position of sn-glycerol 3-phosphate to form 1-acyl-sn-glycerol 3-phosphate (lysophosphatidic acid or LPA). Third, the enzyme 1-acyl-sn-glycerol-3-phosphate acyltransferase converts LPA into phosphatidic acid (PA or 1,2-diacyl-sn-glycerol 3-phosphate) by esterifying an acyl-group to the sn-2 position of the glycerol backbone. PA is then transferred to the inner mitochondrial membrane to continue cardiolipin synthesis. Fourth, magnesium-dependent phosphatidate cytidylyltransferase catalyzes the conversion of PA into CDP-diacylglycerol. Fifth, CDP-diacylglycerol--glycerol-3-phosphate 3-phosphatidyltransferase synthesizes phosphatidylglycerophosphate (PGP). Sixth, phosphatidylglycerophosphatase and protein-tyrosine phosphatase dephosphorylates PGP to form phosphatidylglycerol (PG). Last, cardiolipin synthase catalyzes the synthesis of cardiolipin by transferring a phosphatidyl group from a second CDP-diacylglycerol to PG. It requires a divalent metal cation cofactor.

References:
PMID 15057822, PMID 22673903, PMID 15489334, PMID 15632090